Serinicoccus-marinus (paromita98/RECONSTRUCTION-OF-GENOME-SCALE-METABOLIC-MODEL): UDP-N-acetylmuramoyl-pentapeptide biosynthesis I (meso-diaminopimelate containing)
Organism: Serinicoccus marinus
5 reactions and 4 genes.

- L-Glutamate <=> D-Glutamate in the cytosol. glutamate racemase (EC 5.1.1.3), encoded by NZ_CP043808_1_716916_717704.
- ATP + 2 D-Alanine => Phosphate + H+ + ADP + Ala-Ala in the cytosol. D-AlanineD-Alanine ligase (ADP-forming) (EC 6.3.2.4), encoded by NZ_CP043808_1_2146037_2144940.
- H+ + NADH + UDP-N-acetylglucosamine enolpyruvate => NAD + UDP-MurNAc in the cytosol. UDP-N-acetylmuramate:NADP+ oxidoreductase (EC 1.3.1.98, 1.1.1.158), encoded by NZ_CP043808_1_2542222_2541122.
- ATP + L-Alanine + UDP-MurNAc => Phosphate + H+ + ADP + UDP-N-acetylmuramoyl-L-alanine in the cytosol. UDP-N-acetylmuramate:L-alanine ligase (ADP-forming) (EC 6.3.2.8), encoded by NZ_CP043808_1_1051083_1052357.
- H+ + NADPH + UDP-N-acetylglucosamine enolpyruvate => NADP + UDP-MurNAc in the cytosol. UDP-N-acetylmuramate:NADP+ oxidoreductase (EC 1.3.1.98, 1.1.1.158), encoded by NZ_CP043808_1_2542222_2541122.